Organism: Homo sapiens

Pathways:
De Novo Triacylglycerol Biosynthesis TG(15:0/22:5(7Z,10Z,13Z,16Z,19Z)/20:3(8Z,11Z,14Z)) (SMP32722); De Novo Triacylglycerol Biosynthesis TG(15:0/22:5(7Z,10Z,13Z,16Z,19Z)/20:4(5Z,8Z,11Z,14Z)) (SMP17578); De Novo Triacylglycerol Biosynthesis TG(15:0/22:5(7Z,10Z,13Z,16Z,19Z)/20:4(8Z,11Z,14Z,17Z)) (SMP17584); De Novo Triacylglycerol Biosynthesis TG(15:0/22:5(7Z,10Z,13Z,16Z,19Z)/20:5(5Z,8Z,11Z,14Z,17Z)) (SMP17585); De Novo Triacylglycerol Biosynthesis TG(15:0/22:5(7Z,10Z,13Z,16Z,19Z)/22:0) (SMP17566); De Novo Triacylglycerol Biosynthesis TG(15:0/22:5(7Z,10Z,13Z,16Z,19Z)/22:1(13Z)) (SMP17574); De Novo Triacylglycerol Biosynthesis TG(15:0/22:5(7Z,10Z,13Z,16Z,19Z)/22:2(13Z,16Z)) (SMP17579); De Novo Triacylglycerol Biosynthesis TG(15:0/22:5(7Z,10Z,13Z,16Z,19Z)/22:4(7Z,10Z,13Z,16Z)) (SMP17580); De Novo Triacylglycerol Biosynthesis TG(15:0/22:5(7Z,10Z,13Z,16Z,19Z)/22:5(4Z,7Z,10Z,13Z,16Z)) (SMP17581); De Novo Triacylglycerol Biosynthesis TG(15:0/22:5(7Z,10Z,13Z,16Z,19Z)/22:5(7Z,10Z,13Z,16Z,19Z)) (SMP17586); De Novo Triacylglycerol Biosynthesis TG(15:0/22:5(7Z,10Z,13Z,16Z,19Z)/22:6(4Z,7Z,10Z,13Z,16Z,19Z)) (SMP17587); De Novo Triacylglycerol Biosynthesis TG(15:0/22:5(7Z,10Z,13Z,16Z,19Z)/24:0) (SMP17567); De Novo Triacylglycerol Biosynthesis TG(15:0/22:5(7Z,10Z,13Z,16Z,19Z)/24:1(15Z)) (SMP17575); De Novo Triacylglycerol Biosynthesis TG(15:0/22:6(4Z,7Z,10Z,13Z,16Z,19Z)/14:1(9Z)) (SMP17594); De Novo Triacylglycerol Biosynthesis TG(15:0/22:6(4Z,7Z,10Z,13Z,16Z,19Z)/15:0) (SMP17588); De Novo Triacylglycerol Biosynthesis TG(15:0/22:6(4Z,7Z,10Z,13Z,16Z,19Z)/16:0) (SMP17589); De Novo Triacylglycerol Biosynthesis TG(15:0/22:6(4Z,7Z,10Z,13Z,16Z,19Z)/16:1(9Z)) (SMP17595); De Novo Triacylglycerol Biosynthesis TG(15:0/22:6(4Z,7Z,10Z,13Z,16Z,19Z)/18:0) (SMP17590); De Novo Triacylglycerol Biosynthesis TG(15:0/22:6(4Z,7Z,10Z,13Z,16Z,19Z)/18:1(11Z)) (SMP17596); De Novo Triacylglycerol Biosynthesis TG(15:0/22:6(4Z,7Z,10Z,13Z,16Z,19Z)/18:1(9Z)) (SMP17597); De Novo Triacylglycerol Biosynthesis TG(15:0/22:6(4Z,7Z,10Z,13Z,16Z,19Z)/18:2(9Z,12Z)) (SMP17602); De Novo Triacylglycerol Biosynthesis TG(15:0/22:6(4Z,7Z,10Z,13Z,16Z,19Z)/18:3(6Z,9Z,12Z)) (SMP17603); De Novo Triacylglycerol Biosynthesis TG(15:0/22:6(4Z,7Z,10Z,13Z,16Z,19Z)/18:3(9Z,12Z,15Z)) (SMP17608); De Novo Triacylglycerol Biosynthesis TG(15:0/22:6(4Z,7Z,10Z,13Z,16Z,19Z)/18:4(6Z,9Z,12Z,15Z)) (SMP17609); De Novo Triacylglycerol Biosynthesis TG(15:0/22:6(4Z,7Z,10Z,13Z,16Z,19Z)/20:0) (SMP17591); De Novo Triacylglycerol Biosynthesis TG(15:0/22:6(4Z,7Z,10Z,13Z,16Z,19Z)/20:1(11Z)) (SMP17598); De Novo Triacylglycerol Biosynthesis TG(15:0/22:6(4Z,7Z,10Z,13Z,16Z,19Z)/20:2(11Z,14Z)) (SMP32723); De Novo Triacylglycerol Biosynthesis TG(15:0/22:6(4Z,7Z,10Z,13Z,16Z,19Z)/20:3(5Z,8Z,11Z)) (SMP17599); De Novo Triacylglycerol Biosynthesis TG(15:0/22:6(4Z,7Z,10Z,13Z,16Z,19Z)/20:3(8Z,11Z,14Z)) (SMP32724); De Novo Triacylglycerol Biosynthesis TG(15:0/22:6(4Z,7Z,10Z,13Z,16Z,19Z)/20:4(5Z,8Z,11Z,14Z)) (SMP17604); De Novo Triacylglycerol Biosynthesis TG(15:0/22:6(4Z,7Z,10Z,13Z,16Z,19Z)/20:4(8Z,11Z,14Z,17Z)) (SMP17610); De Novo Triacylglycerol Biosynthesis TG(15:0/22:6(4Z,7Z,10Z,13Z,16Z,19Z)/20:5(5Z,8Z,11Z,14Z,17Z)) (SMP17611); De Novo Triacylglycerol Biosynthesis TG(15:0/22:6(4Z,7Z,10Z,13Z,16Z,19Z)/22:0) (SMP17592); De Novo Triacylglycerol Biosynthesis TG(15:0/22:6(4Z,7Z,10Z,13Z,16Z,19Z)/22:1(13Z)) (SMP17600); De Novo Triacylglycerol Biosynthesis TG(15:0/22:6(4Z,7Z,10Z,13Z,16Z,19Z)/22:2(13Z,16Z)) (SMP17605); De Novo Triacylglycerol Biosynthesis TG(15:0/22:6(4Z,7Z,10Z,13Z,16Z,19Z)/22:4(7Z,10Z,13Z,16Z)) (SMP17606); De Novo Triacylglycerol Biosynthesis TG(15:0/22:6(4Z,7Z,10Z,13Z,16Z,19Z)/22:5(4Z,7Z,10Z,13Z,16Z)) (SMP17607); De Novo Triacylglycerol Biosynthesis TG(15:0/22:6(4Z,7Z,10Z,13Z,16Z,19Z)/22:5(7Z,10Z,13Z,16Z,19Z)) (SMP17612); De Novo Triacylglycerol Biosynthesis TG(15:0/22:6(4Z,7Z,10Z,13Z,16Z,19Z)/22:6(4Z,7Z,10Z,13Z,16Z,19Z)) (SMP17613); De Novo Triacylglycerol Biosynthesis TG(15:0/22:6(4Z,7Z,10Z,13Z,16Z,19Z)/24:0) (SMP17593); De Novo Triacylglycerol Biosynthesis TG(15:0/22:6(4Z,7Z,10Z,13Z,16Z,19Z)/24:1(15Z)) (SMP17601); De Novo Triacylglycerol Biosynthesis TG(15:0/24:0/14:1(9Z)) (SMP17081); De Novo Triacylglycerol Biosynthesis TG(15:0/24:0/15:0) (SMP17075); De Novo Triacylglycerol Biosynthesis TG(15:0/24:0/16:0) (SMP17076); De Novo Triacylglycerol Biosynthesis TG(15:0/24:0/16:1(9Z)) (SMP17082); De Novo Triacylglycerol Biosynthesis TG(15:0/24:0/18:0) (SMP17077); De Novo Triacylglycerol Biosynthesis TG(15:0/24:0/18:1(11Z)) (SMP17083); De Novo Triacylglycerol Biosynthesis TG(15:0/24:0/18:1(9Z)) (SMP17084); De Novo Triacylglycerol Biosynthesis TG(15:0/24:0/18:2(9Z,12Z)) (SMP17089); De Novo Triacylglycerol Biosynthesis TG(15:0/24:0/18:3(6Z,9Z,12Z)) (SMP17090); De Novo Triacylglycerol Biosynthesis TG(15:0/24:0/18:3(9Z,12Z,15Z)) (SMP17095); De Novo Triacylglycerol Biosynthesis TG(15:0/24:0/18:4(6Z,9Z,12Z,15Z)) (SMP17096); De Novo Triacylglycerol Biosynthesis TG(15:0/24:0/20:0) (SMP17078); De Novo Triacylglycerol Biosynthesis TG(15:0/24:0/20:1(11Z)) (SMP17085); De Novo Triacylglycerol Biosynthesis TG(15:0/24:0/20:2(11Z,14Z)) (SMP32725); De Novo Triacylglycerol Biosynthesis TG(15:0/24:0/20:3(5Z,8Z,11Z)) (SMP17086); De Novo Triacylglycerol Biosynthesis TG(15:0/24:0/20:3(8Z,11Z,14Z)) (SMP32726); De Novo Triacylglycerol Biosynthesis TG(15:0/24:0/20:4(5Z,8Z,11Z,14Z)) (SMP17091); De Novo Triacylglycerol Biosynthesis TG(15:0/24:0/20:4(8Z,11Z,14Z,17Z)) (SMP17097); De Novo Triacylglycerol Biosynthesis TG(15:0/24:0/20:5(5Z,8Z,11Z,14Z,17Z)) (SMP17098); De Novo Triacylglycerol Biosynthesis TG(15:0/24:0/22:0) (SMP17079); De Novo Triacylglycerol Biosynthesis TG(15:0/24:0/22:1(13Z)) (SMP17087); De Novo Triacylglycerol Biosynthesis TG(15:0/24:0/22:2(13Z,16Z)) (SMP17092); De Novo Triacylglycerol Biosynthesis TG(15:0/24:0/22:4(7Z,10Z,13Z,16Z)) (SMP17093); De Novo Triacylglycerol Biosynthesis TG(15:0/24:0/22:5(4Z,7Z,10Z,13Z,16Z)) (SMP17094); De Novo Triacylglycerol Biosynthesis TG(15:0/24:0/22:5(7Z,10Z,13Z,16Z,19Z)) (SMP17099); De Novo Triacylglycerol Biosynthesis TG(15:0/24:0/22:6(4Z,7Z,10Z,13Z,16Z,19Z)) (SMP17100); De Novo Triacylglycerol Biosynthesis TG(15:0/24:0/24:0) (SMP17080); De Novo Triacylglycerol Biosynthesis TG(15:0/24:0/24:1(15Z)) (SMP17088); De Novo Triacylglycerol Biosynthesis TG(15:0/24:1(15Z)/14:1(9Z)) (SMP17284); De Novo Triacylglycerol Biosynthesis TG(15:0/24:1(15Z)/15:0) (SMP17278); De Novo Triacylglycerol Biosynthesis TG(15:0/24:1(15Z)/16:0) (SMP17279); De Novo Triacylglycerol Biosynthesis TG(15:0/24:1(15Z)/16:1(9Z)) (SMP17285); De Novo Triacylglycerol Biosynthesis TG(15:0/24:1(15Z)/18:0) (SMP17280); De Novo Triacylglycerol Biosynthesis TG(15:0/24:1(15Z)/18:1(11Z)) (SMP17286); De Novo Triacylglycerol Biosynthesis TG(15:0/24:1(15Z)/18:1(9Z)) (SMP17287); De Novo Triacylglycerol Biosynthesis TG(15:0/24:1(15Z)/18:2(9Z,12Z)) (SMP17292); De Novo Triacylglycerol Biosynthesis TG(15:0/24:1(15Z)/18:3(6Z,9Z,12Z)) (SMP17293); De Novo Triacylglycerol Biosynthesis TG(15:0/24:1(15Z)/18:3(9Z,12Z,15Z)) (SMP17298); De Novo Triacylglycerol Biosynthesis TG(15:0/24:1(15Z)/18:4(6Z,9Z,12Z,15Z)) (SMP17299); De Novo Triacylglycerol Biosynthesis TG(15:0/24:1(15Z)/20:0) (SMP17281); De Novo Triacylglycerol Biosynthesis TG(15:0/24:1(15Z)/20:1(11Z)) (SMP17288); De Novo Triacylglycerol Biosynthesis TG(15:0/24:1(15Z)/20:2(11Z,14Z)) (SMP32727); De Novo Triacylglycerol Biosynthesis TG(15:0/24:1(15Z)/20:3(5Z,8Z,11Z)) (SMP17289); De Novo Triacylglycerol Biosynthesis TG(15:0/24:1(15Z)/20:3(8Z,11Z,14Z)) (SMP32728); De Novo Triacylglycerol Biosynthesis TG(15:0/24:1(15Z)/20:4(5Z,8Z,11Z,14Z)) (SMP17294); De Novo Triacylglycerol Biosynthesis TG(15:0/24:1(15Z)/20:4(8Z,11Z,14Z,17Z)) (SMP17300); De Novo Triacylglycerol Biosynthesis TG(15:0/24:1(15Z)/20:5(5Z,8Z,11Z,14Z,17Z)) (SMP17301); De Novo Triacylglycerol Biosynthesis TG(15:0/24:1(15Z)/22:0) (SMP17282); De Novo Triacylglycerol Biosynthesis TG(15:0/24:1(15Z)/22:1(13Z)) (SMP17290); De Novo Triacylglycerol Biosynthesis TG(15:0/24:1(15Z)/22:2(13Z,16Z)) (SMP17295); De Novo Triacylglycerol Biosynthesis TG(15:0/24:1(15Z)/22:4(7Z,10Z,13Z,16Z)) (SMP17296); De Novo Triacylglycerol Biosynthesis TG(15:0/24:1(15Z)/22:5(4Z,7Z,10Z,13Z,16Z)) (SMP17297); De Novo Triacylglycerol Biosynthesis TG(15:0/24:1(15Z)/22:5(7Z,10Z,13Z,16Z,19Z)) (SMP17302); De Novo Triacylglycerol Biosynthesis TG(15:0/24:1(15Z)/22:6(4Z,7Z,10Z,13Z,16Z,19Z)) (SMP17303); De Novo Triacylglycerol Biosynthesis TG(15:0/24:1(15Z)/24:0) (SMP17283); De Novo Triacylglycerol Biosynthesis TG(15:0/24:1(15Z)/24:1(15Z)) (SMP17291); De Novo Triacylglycerol Biosynthesis TG(16:0/14:0/14:1(9Z)) (SMP17617); De Novo Triacylglycerol Biosynthesis TG(16:0/14:0/16:0) (SMP16023); De Novo Triacylglycerol Biosynthesis TG(16:0/14:0/16:1(9Z)) (SMP16024); De Novo Triacylglycerol Biosynthesis TG(16:0/14:0/18:0) (SMP16025); De Novo Triacylglycerol Biosynthesis TG(16:0/14:0/18:1(11Z)) (SMP17618); De Novo Triacylglycerol Biosynthesis TG(16:0/14:0/18:1(9Z)) (SMP16026); De Novo Triacylglycerol Biosynthesis TG(16:0/14:0/18:2(9Z,12Z)) (SMP16027); De Novo Triacylglycerol Biosynthesis TG(16:0/14:0/18:3(6Z,9Z,12Z)) (SMP17623); De Novo Triacylglycerol Biosynthesis TG(16:0/14:0/18:3(9Z,12Z,15Z)) (SMP17628); De Novo Triacylglycerol Biosynthesis TG(16:0/14:0/18:4(6Z,9Z,12Z,15Z)) (SMP17629); De Novo Triacylglycerol Biosynthesis TG(16:0/14:0/20:0) (SMP17614); De Novo Triacylglycerol Biosynthesis TG(16:0/14:0/20:1(11Z)) (SMP17619); De Novo Triacylglycerol Biosynthesis TG(16:0/14:0/20:2(11Z,14Z)) (SMP32729); De Novo Triacylglycerol Biosynthesis TG(16:0/14:0/20:3(5Z,8Z,11Z)) (SMP17620); De Novo Triacylglycerol Biosynthesis TG(16:0/14:0/20:3(8Z,11Z,14Z)) (SMP32730); De Novo Triacylglycerol Biosynthesis TG(16:0/14:0/20:4(5Z,8Z,11Z,14Z)) (SMP17624); De Novo Triacylglycerol Biosynthesis TG(16:0/14:0/20:4(8Z,11Z,14Z,17Z)) (SMP17630); De Novo Triacylglycerol Biosynthesis TG(16:0/14:0/20:5(5Z,8Z,11Z,14Z,17Z)) (SMP17631); De Novo Triacylglycerol Biosynthesis TG(16:0/14:0/22:0) (SMP17615); De Novo Triacylglycerol Biosynthesis TG(16:0/14:0/22:1(13Z)) (SMP17621); De Novo Triacylglycerol Biosynthesis TG(16:0/14:0/22:2(13Z,16Z)) (SMP17625); De Novo Triacylglycerol Biosynthesis TG(16:0/14:0/22:4(7Z,10Z,13Z,16Z)) (SMP17626); De Novo Triacylglycerol Biosynthesis TG(16:0/14:0/22:5(4Z,7Z,10Z,13Z,16Z)) (SMP17627); De Novo Triacylglycerol Biosynthesis TG(16:0/14:0/22:5(7Z,10Z,13Z,16Z,19Z)) (SMP17632); De Novo Triacylglycerol Biosynthesis TG(16:0/14:0/22:6(4Z,7Z,10Z,13Z,16Z,19Z)) (SMP17633); De Novo Triacylglycerol Biosynthesis TG(16:0/14:0/24:0) (SMP17616); De Novo Triacylglycerol Biosynthesis TG(16:0/14:0/24:1(15Z)) (SMP17622); De Novo Triacylglycerol Biosynthesis TG(16:0/14:1(9Z)/14:1(9Z)) (SMP17769); De Novo Triacylglycerol Biosynthesis TG(16:0/14:1(9Z)/16:0) (SMP17764); De Novo Triacylglycerol Biosynthesis TG(16:0/14:1(9Z)/16:1(9Z)) (SMP17770); De Novo Triacylglycerol Biosynthesis TG(16:0/14:1(9Z)/18:0) (SMP17765); De Novo Triacylglycerol Biosynthesis TG(16:0/14:1(9Z)/18:1(11Z)) (SMP17771); De Novo Triacylglycerol Biosynthesis TG(16:0/14:1(9Z)/18:1(9Z)) (SMP17772); De Novo Triacylglycerol Biosynthesis TG(16:0/14:1(9Z)/18:2(9Z,12Z)) (SMP17777); De Novo Triacylglycerol Biosynthesis TG(16:0/14:1(9Z)/18:3(6Z,9Z,12Z)) (SMP17778); De Novo Triacylglycerol Biosynthesis TG(16:0/14:1(9Z)/18:3(9Z,12Z,15Z)) (SMP17783); De Novo Triacylglycerol Biosynthesis TG(16:0/14:1(9Z)/18:4(6Z,9Z,12Z,15Z)) (SMP17784); De Novo Triacylglycerol Biosynthesis TG(16:0/14:1(9Z)/20:0) (SMP17766); De Novo Triacylglycerol Biosynthesis TG(16:0/14:1(9Z)/20:1(11Z)) (SMP17773); De Novo Triacylglycerol Biosynthesis TG(16:0/14:1(9Z)/20:2(11Z,14Z)) (SMP32731); De Novo Triacylglycerol Biosynthesis TG(16:0/14:1(9Z)/20:3(5Z,8Z,11Z)) (SMP17774); De Novo Triacylglycerol Biosynthesis TG(16:0/14:1(9Z)/20:3(8Z,11Z,14Z)) (SMP32732); De Novo Triacylglycerol Biosynthesis TG(16:0/14:1(9Z)/20:4(5Z,8Z,11Z,14Z)) (SMP17779); De Novo Triacylglycerol Biosynthesis TG(16:0/14:1(9Z)/20:4(8Z,11Z,14Z,17Z)) (SMP17785); De Novo Triacylglycerol Biosynthesis TG(16:0/14:1(9Z)/20:5(5Z,8Z,11Z,14Z,17Z)) (SMP17786); De Novo Triacylglycerol Biosynthesis TG(16:0/14:1(9Z)/22:0) (SMP17767); De Novo Triacylglycerol Biosynthesis TG(16:0/14:1(9Z)/22:1(13Z)) (SMP17775); De Novo Triacylglycerol Biosynthesis TG(16:0/14:1(9Z)/22:2(13Z,16Z)) (SMP17780); De Novo Triacylglycerol Biosynthesis TG(16:0/14:1(9Z)/22:4(7Z,10Z,13Z,16Z)) (SMP17781); De Novo Triacylglycerol Biosynthesis TG(16:0/14:1(9Z)/22:5(4Z,7Z,10Z,13Z,16Z)) (SMP17782); De Novo Triacylglycerol Biosynthesis TG(16:0/14:1(9Z)/22:5(7Z,10Z,13Z,16Z,19Z)) (SMP17787); De Novo Triacylglycerol Biosynthesis TG(16:0/14:1(9Z)/22:6(4Z,7Z,10Z,13Z,16Z,19Z)) (SMP17788); De Novo Triacylglycerol Biosynthesis TG(16:0/14:1(9Z)/24:0) (SMP17768); De Novo Triacylglycerol Biosynthesis TG(16:0/14:1(9Z)/24:1(15Z)) (SMP17776); De Novo Triacylglycerol Biosynthesis TG(16:0/15:0/14:1(9Z)) (SMP17639); De Novo Triacylglycerol Biosynthesis TG(16:0/15:0/16:0) (SMP17634); De Novo Triacylglycerol Biosynthesis TG(16:0/15:0/16:1(9Z)) (SMP17640); De Novo Triacylglycerol Biosynthesis TG(16:0/15:0/18:0) (SMP17635); De Novo Triacylglycerol Biosynthesis TG(16:0/15:0/18:1(11Z)) (SMP17641); De Novo Triacylglycerol Biosynthesis TG(16:0/15:0/18:1(9Z)) (SMP17642); De Novo Triacylglycerol Biosynthesis TG(16:0/15:0/18:2(9Z,12Z)) (SMP17647); De Novo Triacylglycerol Biosynthesis TG(16:0/15:0/18:3(6Z,9Z,12Z)) (SMP17648); De Novo Triacylglycerol Biosynthesis TG(16:0/15:0/18:3(9Z,12Z,15Z)) (SMP17653); De Novo Triacylglycerol Biosynthesis TG(16:0/15:0/18:4(6Z,9Z,12Z,15Z)) (SMP17654); De Novo Triacylglycerol Biosynthesis TG(16:0/15:0/20:0) (SMP17636); De Novo Triacylglycerol Biosynthesis TG(16:0/15:0/20:1(11Z)) (SMP17643); De Novo Triacylglycerol Biosynthesis TG(16:0/15:0/20:2(11Z,14Z)) (SMP32733); De Novo Triacylglycerol Biosynthesis TG(16:0/15:0/20:3(5Z,8Z,11Z)) (SMP17644); De Novo Triacylglycerol Biosynthesis TG(16:0/15:0/20:3(8Z,11Z,14Z)) (SMP32734); De Novo Triacylglycerol Biosynthesis TG(16:0/15:0/20:4(5Z,8Z,11Z,14Z)) (SMP17649); De Novo Triacylglycerol Biosynthesis TG(16:0/15:0/20:4(8Z,11Z,14Z,17Z)) (SMP17655); De Novo Triacylglycerol Biosynthesis TG(16:0/15:0/20:5(5Z,8Z,11Z,14Z,17Z)) (SMP17656); De Novo Triacylglycerol Biosynthesis TG(16:0/15:0/22:0) (SMP17637); De Novo Triacylglycerol Biosynthesis TG(16:0/15:0/22:1(13Z)) (SMP17645); De Novo Triacylglycerol Biosynthesis TG(16:0/15:0/22:2(13Z,16Z)) (SMP17650); De Novo Triacylglycerol Biosynthesis TG(16:0/15:0/22:4(7Z,10Z,13Z,16Z)) (SMP17651); De Novo Triacylglycerol Biosynthesis TG(16:0/15:0/22:5(4Z,7Z,10Z,13Z,16Z)) (SMP17652); De Novo Triacylglycerol Biosynthesis TG(16:0/15:0/22:5(7Z,10Z,13Z,16Z,19Z)) (SMP17657); De Novo Triacylglycerol Biosynthesis TG(16:0/15:0/22:6(4Z,7Z,10Z,13Z,16Z,19Z)) (SMP17658); De Novo Triacylglycerol Biosynthesis TG(16:0/15:0/24:0) (SMP17638); De Novo Triacylglycerol Biosynthesis TG(16:0/15:0/24:1(15Z)) (SMP17646); De Novo Triacylglycerol Biosynthesis TG(16:0/16:0/14:1(9Z)) (SMP17661); De Novo Triacylglycerol Biosynthesis TG(16:0/16:0/16:0) (SMP15901); De Novo Triacylglycerol Biosynthesis TG(16:0/16:0/16:1(9Z)) (SMP15904); De Novo Triacylglycerol Biosynthesis TG(16:0/16:0/18:0) (SMP15902); De Novo Triacylglycerol Biosynthesis TG(16:0/16:0/18:1(11Z)) (SMP16029); De Novo Triacylglycerol Biosynthesis TG(16:0/16:0/18:1(9Z)) (SMP15905); De Novo Triacylglycerol Biosynthesis TG(16:0/16:0/18:2(9Z,12Z)) (SMP15907); De Novo Triacylglycerol Biosynthesis TG(16:0/16:0/18:3(6Z,9Z,12Z)) (SMP17665); De Novo Triacylglycerol Biosynthesis TG(16:0/16:0/18:3(9Z,12Z,15Z)) (SMP16030); De Novo Triacylglycerol Biosynthesis TG(16:0/16:0/18:4(6Z,9Z,12Z,15Z)) (SMP17669); De Novo Triacylglycerol Biosynthesis TG(16:0/16:0/20:0) (SMP15903); De Novo Triacylglycerol Biosynthesis TG(16:0/16:0/20:1(11Z)) (SMP15906); De Novo Triacylglycerol Biosynthesis TG(16:0/16:0/20:2(11Z,14Z)) (SMP32735); De Novo Triacylglycerol Biosynthesis TG(16:0/16:0/20:3(5Z,8Z,11Z)) (SMP17662); De Novo Triacylglycerol Biosynthesis TG(16:0/16:0/20:3(8Z,11Z,14Z)) (SMP32736); De Novo Triacylglycerol Biosynthesis TG(16:0/16:0/20:4(5Z,8Z,11Z,14Z)) (SMP15909); De Novo Triacylglycerol Biosynthesis TG(16:0/16:0/20:4(8Z,11Z,14Z,17Z)) (SMP17670); De Novo Triacylglycerol Biosynthesis TG(16:0/16:0/20:5(5Z,8Z,11Z,14Z,17Z)) (SMP17671); De Novo Triacylglycerol Biosynthesis TG(16:0/16:0/22:0) (SMP17659); De Novo Triacylglycerol Biosynthesis TG(16:0/16:0/22:1(13Z)) (SMP17663); De Novo Triacylglycerol Biosynthesis TG(16:0/16:0/22:2(13Z,16Z)) (SMP17666); De Novo Triacylglycerol Biosynthesis TG(16:0/16:0/22:4(7Z,10Z,13Z,16Z)) (SMP17667); De Novo Triacylglycerol Biosynthesis TG(16:0/16:0/22:5(4Z,7Z,10Z,13Z,16Z)) (SMP17668); De Novo Triacylglycerol Biosynthesis TG(16:0/16:0/22:5(7Z,10Z,13Z,16Z,19Z)) (SMP17672); De Novo Triacylglycerol Biosynthesis TG(16:0/16:0/22:6(4Z,7Z,10Z,13Z,16Z,19Z)) (SMP16031); De Novo Triacylglycerol Biosynthesis TG(16:0/16:0/24:0) (SMP17660); De Novo Triacylglycerol Biosynthesis TG(16:0/16:0/24:1(15Z)) (SMP17664); De Novo Triacylglycerol Biosynthesis TG(16:0/16:1(9Z)/14:1(9Z)) (SMP17792); De Novo Triacylglycerol Biosynthesis TG(16:0/16:1(9Z)/16:0) (SMP17789); De Novo Triacylglycerol Biosynthesis TG(16:0/16:1(9Z)/16:1(9Z)) (SMP15921); De Novo Triacylglycerol Biosynthesis TG(16:0/16:1(9Z)/18:0) (SMP15919); De Novo Triacylglycerol Biosynthesis TG(16:0/16:1(9Z)/18:1(11Z)) (SMP17793); De Novo Triacylglycerol Biosynthesis TG(16:0/16:1(9Z)/18:1(9Z)) (SMP15922); De Novo Triacylglycerol Biosynthesis TG(16:0/16:1(9Z)/18:2(9Z,12Z)) (SMP15924); De Novo Triacylglycerol Biosynthesis TG(16:0/16:1(9Z)/18:3(6Z,9Z,12Z)) (SMP17797); De Novo Triacylglycerol Biosynthesis TG(16:0/16:1(9Z)/18:3(9Z,12Z,15Z)) (SMP17801); De Novo Triacylglycerol Biosynthesis TG(16:0/16:1(9Z)/18:4(6Z,9Z,12Z,15Z)) (SMP17802); De Novo Triacylglycerol Biosynthesis TG(16:0/16:1(9Z)/20:0) (SMP15920); De Novo Triacylglycerol Biosynthesis TG(16:0/16:1(9Z)/20:1(11Z)) (SMP15923); De Novo Triacylglycerol Biosynthesis TG(16:0/16:1(9Z)/20:2(11Z,14Z)) (SMP32737); De Novo Triacylglycerol Biosynthesis TG(16:0/16:1(9Z)/20:3(5Z,8Z,11Z)) (SMP17794); De Novo Triacylglycerol Biosynthesis TG(16:0/16:1(9Z)/20:3(8Z,11Z,14Z)) (SMP32738); De Novo Triacylglycerol Biosynthesis TG(16:0/16:1(9Z)/20:4(5Z,8Z,11Z,14Z)) (SMP15925); De Novo Triacylglycerol Biosynthesis TG(16:0/16:1(9Z)/20:4(8Z,11Z,14Z,17Z)) (SMP17803); De Novo Triacylglycerol Biosynthesis TG(16:0/16:1(9Z)/20:5(5Z,8Z,11Z,14Z,17Z)) (SMP17804); De Novo Triacylglycerol Biosynthesis TG(16:0/16:1(9Z)/22:0) (SMP17790); De Novo Triacylglycerol Biosynthesis TG(16:0/16:1(9Z)/22:1(13Z)) (SMP17795); De Novo Triacylglycerol Biosynthesis TG(16:0/16:1(9Z)/22:2(13Z,16Z)) (SMP17798); De Novo Triacylglycerol Biosynthesis TG(16:0/16:1(9Z)/22:4(7Z,10Z,13Z,16Z)) (SMP17799); De Novo Triacylglycerol Biosynthesis TG(16:0/16:1(9Z)/22:5(4Z,7Z,10Z,13Z,16Z)) (SMP17800); De Novo Triacylglycerol Biosynthesis TG(16:0/16:1(9Z)/22:5(7Z,10Z,13Z,16Z,19Z)) (SMP17805); De Novo Triacylglycerol Biosynthesis TG(16:0/16:1(9Z)/22:6(4Z,7Z,10Z,13Z,16Z,19Z)) (SMP17806); De Novo Triacylglycerol Biosynthesis TG(16:0/16:1(9Z)/24:0) (SMP17791); De Novo Triacylglycerol Biosynthesis TG(16:0/16:1(9Z)/24:1(15Z)) (SMP17796); De Novo Triacylglycerol Biosynthesis TG(16:0/18:0/14:1(9Z)) (SMP17676); De Novo Triacylglycerol Biosynthesis TG(16:0/18:0/16:0) (SMP17673); De Novo Triacylglycerol Biosynthesis TG(16:0/18:0/16:1(9Z)) (SMP17677); De Novo Triacylglycerol Biosynthesis TG(16:0/18:0/18:0) (SMP15910); De Novo Triacylglycerol Biosynthesis TG(16:0/18:0/18:1(11Z)) (SMP17678); De Novo Triacylglycerol Biosynthesis TG(16:0/18:0/18:1(9Z)) (SMP15912); De Novo Triacylglycerol Biosynthesis TG(16:0/18:0/18:2(9Z,12Z)) (SMP15914); De Novo Triacylglycerol Biosynthesis TG(16:0/18:0/18:3(6Z,9Z,12Z)) (SMP17682); De Novo Triacylglycerol Biosynthesis TG(16:0/18:0/18:3(9Z,12Z,15Z)) (SMP17686); De Novo Triacylglycerol Biosynthesis TG(16:0/18:0/18:4(6Z,9Z,12Z,15Z)) (SMP17687); De Novo Triacylglycerol Biosynthesis TG(16:0/18:0/20:0) (SMP15911); De Novo Triacylglycerol Biosynthesis TG(16:0/18:0/20:1(11Z)) (SMP15913); De Novo Triacylglycerol Biosynthesis TG(16:0/18:0/20:2(11Z,14Z)) (SMP32739); De Novo Triacylglycerol Biosynthesis TG(16:0/18:0/20:3(5Z,8Z,11Z)) (SMP17679); De Novo Triacylglycerol Biosynthesis TG(16:0/18:0/20:3(8Z,11Z,14Z)) (SMP32740); De Novo Triacylglycerol Biosynthesis TG(16:0/18:0/20:4(5Z,8Z,11Z,14Z)) (SMP15915); De Novo Triacylglycerol Biosynthesis TG(16:0/18:0/20:4(8Z,11Z,14Z,17Z)) (SMP17688); De Novo Triacylglycerol Biosynthesis TG(16:0/18:0/20:5(5Z,8Z,11Z,14Z,17Z)) (SMP17689); De Novo Triacylglycerol Biosynthesis TG(16:0/18:0/22:0) (SMP17674); De Novo Triacylglycerol Biosynthesis TG(16:0/18:0/22:1(13Z)) (SMP17680); De Novo Triacylglycerol Biosynthesis TG(16:0/18:0/22:2(13Z,16Z)) (SMP17683); De Novo Triacylglycerol Biosynthesis TG(16:0/18:0/22:4(7Z,10Z,13Z,16Z)) (SMP17684); De Novo Triacylglycerol Biosynthesis TG(16:0/18:0/22:5(4Z,7Z,10Z,13Z,16Z)) (SMP17685); De Novo Triacylglycerol Biosynthesis TG(16:0/18:0/22:5(7Z,10Z,13Z,16Z,19Z)) (SMP17690); De Novo Triacylglycerol Biosynthesis TG(16:0/18:0/22:6(4Z,7Z,10Z,13Z,16Z,19Z)) (SMP17691); De Novo Triacylglycerol Biosynthesis TG(16:0/18:0/24:0) (SMP17675); De Novo Triacylglycerol Biosynthesis TG(16:0/18:0/24:1(15Z)) (SMP17681); De Novo Triacylglycerol Biosynthesis TG(16:0/18:1(11Z)/14:1(9Z)) (SMP17812); De Novo Triacylglycerol Biosynthesis TG(16:0/18:1(11Z)/16:0) (SMP17807); De Novo Triacylglycerol Biosynthesis TG(16:0/18:1(11Z)/16:1(9Z)) (SMP17813); De Novo Triacylglycerol Biosynthesis TG(16:0/18:1(11Z)/18:0) (SMP17808); De Novo Triacylglycerol Biosynthesis TG(16:0/18:1(11Z)/18:1(11Z)) (SMP17814); De Novo Triacylglycerol Biosynthesis TG(16:0/18:1(11Z)/18:1(9Z)) (SMP17815); De Novo Triacylglycerol Biosynthesis TG(16:0/18:1(11Z)/18:2(9Z,12Z)) (SMP17820); De Novo Triacylglycerol Biosynthesis TG(16:0/18:1(11Z)/18:3(6Z,9Z,12Z)) (SMP17821); De Novo Triacylglycerol Biosynthesis TG(16:0/18:1(11Z)/18:3(9Z,12Z,15Z)) (SMP17826); De Novo Triacylglycerol Biosynthesis TG(16:0/18:1(11Z)/18:4(6Z,9Z,12Z,15Z)) (SMP17827); De Novo Triacylglycerol Biosynthesis TG(16:0/18:1(11Z)/20:0) (SMP17809); De Novo Triacylglycerol Biosynthesis TG(16:0/18:1(11Z)/20:1(11Z)) (SMP17816); De Novo Triacylglycerol Biosynthesis TG(16:0/18:1(11Z)/20:2(11Z,14Z)) (SMP32741); De Novo Triacylglycerol Biosynthesis TG(16:0/18:1(11Z)/20:3(5Z,8Z,11Z)) (SMP17817); De Novo Triacylglycerol Biosynthesis TG(16:0/18:1(11Z)/20:3(8Z,11Z,14Z)) (SMP32742); De Novo Triacylglycerol Biosynthesis TG(16:0/18:1(11Z)/20:4(5Z,8Z,11Z,14Z)) (SMP17822); De Novo Triacylglycerol Biosynthesis TG(16:0/18:1(11Z)/20:4(8Z,11Z,14Z,17Z)) (SMP17828); De Novo Triacylglycerol Biosynthesis TG(16:0/18:1(11Z)/20:5(5Z,8Z,11Z,14Z,17Z)) (SMP17829); De Novo Triacylglycerol Biosynthesis TG(16:0/18:1(11Z)/22:0) (SMP17810); De Novo Triacylglycerol Biosynthesis TG(16:0/18:1(11Z)/22:1(13Z)) (SMP17818); De Novo Triacylglycerol Biosynthesis TG(16:0/18:1(11Z)/22:2(13Z,16Z)) (SMP17823)

Protein: Glycerol-3-phosphate acyltransferase 1, mitochondrial (gene GPAM, UniProt Q9HCL2, HMDBP00838, locus 10q25.2); also called GPAT-1 (part 90 of 163)